Transport, periplasmatic in Escherichia coli KTE59 (part 4 of 5)
Subsystem of AGORA2 Escherichia coli KTE59, a genome-scale metabolic model of Escherichia coli KTE59, version 2.01. It holds 1135 reactions.

678. Ketoprofen (2-(3-Benzoylphenyl)Propionic Acid) diffusion extracellular to periplasm
   Ketoprofen (2-(3-Benzoylphenyl)Propionic Acid) [extracellular space] <-> Ketoprofen (2-(3-Benzoylphenyl)Propionic Acid) [periplasm]

679. potassium diffusion extracellular to periplasm
   potassium [extracellular space] <-> potassium [periplasm]

680. potassium transport via uniport reversible (facilitated diffusion), periplasmatic
   potassium [periplasm] <-> potassium [cytosol]

681. potassium proton antiporter irreversible, periplasmatic
   H+ [periplasm] + potassium [cytosol] -> H+ [cytosol] + potassium [periplasm]

682. Lactulose diffusion extracellular to periplasm
   Lactulose [extracellular space] <-> Lactulose [periplasm]

683. Lactulose transport via proton symport, periplasmatic
   H+ [periplasm] + Lactulose [periplasm] <-> H+ [cytosol] + Lactulose [cytosol]

684. D-lactate diffusion extracellular to periplasm
   D-lactate [extracellular space] <-> D-lactate [periplasm]

685. D-Lactate Transport via Proton Symport, periplasmatic
   H+ [periplasm] + D-lactate [periplasm] <-> H+ [cytosol] + D-lactate [cytosol]

686. L-lactate diffusion extracellular to periplasm
   L-lactate [extracellular space] <-> L-lactate [periplasm]

687. L-Lactate Reversible Transport via Proton Symport, periplasmatic
   H+ [periplasm] + L-lactate [periplasm] <-> H+ [cytosol] + L-lactate [cytosol]

688. Lactose diffusion extracellular to periplasm
   Lactose [extracellular space] <-> Lactose [periplasm]

689. lactose transport via ABC system (import), periplasmatic
   ATP [cytosol] + H2O [cytosol] + Lactose [periplasm] -> ADP [cytosol] + H+ [cytosol] + Lactose [cytosol] + phosphate [cytosol]

690. Lactose transport via proton symport, periplasmatic
   H+ [periplasm] + Lactose [periplasm] <-> H+ [cytosol] + Lactose [cytosol]

691. L-cysteate(1-) diffusion extracellular to periplasm
   L-cysteate(1-) [extracellular space] <-> L-cysteate(1-) [periplasm]

692. L-cysteate transport via ABC system, periplasmatic
   L-cysteate(1-) [periplasm] + ATP [cytosol] + H2O [cytosol] -> L-cysteate(1-) [cytosol] + ADP [cytosol] + H+ [cytosol] + phosphate [cytosol]

693. L-leucine diffusion extracellular to periplasm
   L-leucine [extracellular space] <-> L-leucine [periplasm]

694. L-leucine transport via ABC system, periplasmatic
   ATP [cytosol] + H2O [cytosol] + L-leucine [periplasm] -> ADP [cytosol] + H+ [cytosol] + L-leucine [cytosol] + phosphate [cytosol]

695. L-leucine reversible transport via proton symport, periplasmatic
   H+ [periplasm] + L-leucine [periplasm] <-> H+ [cytosol] + L-leucine [cytosol]

696. beta-glucuronidase reaction product export Losartan-E3174/ losartan-M6, periplasmatic
   Losartan-E3174/ losartan-M6 [cytosol] -> Losartan-E3174/ losartan-M6 [periplasm]

697. Losartan-E3174/ losartan-M6 diffusion extracellular to periplasm
   Losartan-E3174/ losartan-M6 [extracellular space] <-> Losartan-E3174/ losartan-M6 [periplasm]

698. Losartan-N1-glucuronide diffusion extracellular to periplasm
   Losartan-N1-glucuronide [extracellular space] <-> Losartan-N1-glucuronide [periplasm]

699. Glucuronate transport in via proton symport Losartan-N1-glucuronide, periplasmatic
   H+ [periplasm] + Losartan-N1-glucuronide [periplasm] -> H+ [cytosol] + Losartan-N1-glucuronide [cytosol]

700. Losartan-M4 (glucuronide derivative) diffusion extracellular to periplasm
   Losartan-M4 (glucuronide derivative) [extracellular space] <-> Losartan-M4 (glucuronide derivative) [periplasm]

701. Glucuronate transport in via proton symport Losartan-M4 (glucuronide derivative), periplasmatic
   H+ [periplasm] + Losartan-M4 (glucuronide derivative) [periplasm] -> H+ [cytosol] + Losartan-M4 (glucuronide derivative) [cytosol]

702. Losartan-N2-glucuronide / Losartan-M7 diffusion extracellular to periplasm
   Losartan-N2-glucuronide / Losartan-M7 [extracellular space] <-> Losartan-N2-glucuronide / Losartan-M7 [periplasm]

703. Glucuronate transport in via proton symport Losartan-N2-glucuronide / Losartan-M7, periplasmatic
   H+ [periplasm] + Losartan-N2-glucuronide / Losartan-M7 [periplasm] -> H+ [cytosol] + Losartan-N2-glucuronide / Losartan-M7 [cytosol]

704. beta-glucuronidase reaction product export Losartan, periplasmatic
   Losartan [cytosol] -> Losartan [periplasm]

705. Losartan diffusion extracellular to periplasm
   Losartan [extracellular space] <-> Losartan [periplasm]

706. Glycodeoxycholic Acid diffusion extracellular to periplasm
   Glycodeoxycholic Acid [extracellular space] <-> Glycodeoxycholic Acid [periplasm]

707. Maltohexaose diffusion extracellular to periplasm
   Maltohexaose [extracellular space] <-> Maltohexaose [periplasm]

708. maltohexaose transport via ABC system, periplasmatic
   ATP [cytosol] + H2O [cytosol] + Maltohexaose [periplasm] -> ADP [cytosol] + H+ [cytosol] + Maltohexaose [cytosol] + phosphate [cytosol]

709. maltotriose diffusion extracellular to periplasm
   maltotriose [extracellular space] <-> maltotriose [periplasm]

710. Maltotriose transport via ABC system, periplasmatic, EC 3.6.3
   ATP [cytosol] + H2O [cytosol] + maltotriose [periplasm] -> ADP [cytosol] + H+ [cytosol] + maltotriose [cytosol] + phosphate [cytosol]

711. Maltose diffusion extracellular to periplasm
   Maltose [extracellular space] <-> Maltose [periplasm]

712. maltose transport via ABC system, periplasmatic, EC 3.6.3.19
   ATP [cytosol] + H2O [cytosol] + Maltose [periplasm] -> ADP [cytosol] + H+ [cytosol] + Maltose [cytosol] + phosphate [cytosol]

713. maltose transport via PEP:Pyr PTS, periplasmatic
   Maltose [periplasm] + Phosphoenolpyruvate [cytosol] -> Maltose 6-phosphate [cytosol] + Pyruvate [cytosol]

714. (S)-malate(2-) diffusion extracellular to periplasm
   L-malate [extracellular space] <-> L-malate [periplasm]

715. Malate transport via proton symport (2 H), periplasmatic
   2 H+ [periplasm] + L-malate [periplasm] -> 2 H+ [cytosol] + L-malate [cytosol]

716. L-malate reversible transport via proton symport, periplasmatic
   H+ [periplasm] + L-malate [periplasm] <-> H+ [cytosol] + L-malate [cytosol]

717. D-Mannose 6-phosphate diffusion extracellular to periplasm
   D-Mannose 6-phosphate [extracellular space] <-> D-Mannose 6-phosphate [periplasm]

718. Mannose-6-phosphate transport via phosphate antiport, periplasmatic
   D-Mannose 6-phosphate [periplasm] + 2 phosphate [cytosol] -> D-Mannose 6-phosphate [cytosol] + 2 phosphate [periplasm]

719. mannotriose (beta-1,4) diffusion extracellular to periplasm
   mannotriose (beta-1,4) [extracellular space] <-> mannotriose (beta-1,4) [periplasm]

720. mannotriose transport via ABC transporter, periplasmatic
   ATP [cytosol] + H2O [cytosol] + mannotriose (beta-1,4) [periplasm] -> ADP [cytosol] + H+ [cytosol] + mannotriose (beta-1,4) [cytosol] + phosphate [cytosol]

721. D-Mannose diffusion extracellular to periplasm
   D-Mannose [extracellular space] <-> D-Mannose [periplasm]

722. mannose transport via ABC transporter, periplasmatic
   ATP [cytosol] + H2O [cytosol] + D-Mannose [periplasm] -> ADP [cytosol] + H+ [cytosol] + D-Mannose [cytosol] + phosphate [cytosol]

723. D-mannose transport via PEP:Pyr PTS, periplasmatic
   D-Mannose [periplasm] + Phosphoenolpyruvate [cytosol] -> D-Mannose 6-phosphate [cytosol] + Pyruvate [cytosol]

724. Midazolam-Glucuronide diffusion extracellular to periplasm
   Midazolam-Glucuronide [extracellular space] <-> Midazolam-Glucuronide [periplasm]

725. Glucuronate transport in via proton symport Midazolam-glucuronide, periplasmatic
   H+ [periplasm] + Midazolam-Glucuronide [periplasm] -> H+ [cytosol] + Midazolam-Glucuronide [cytosol]

726. Midazolam Glucuronide diffusion extracellular to periplasm
   Midazolam Glucuronide [extracellular space] <-> Midazolam Glucuronide [periplasm]

727. Glucuronate transport in via proton symport Midazolam Glucuronide, periplasmatic
   H+ [periplasm] + Midazolam Glucuronide [periplasm] -> H+ [cytosol] + Midazolam Glucuronide [cytosol]

728. beta-glucuronidase reaction product export Midazolam, periplasmatic
   Midazolam [cytosol] -> Midazolam [periplasm]

729. Midazolam diffusion extracellular to periplasm
   Midazolam [extracellular space] <-> Midazolam [periplasm]

730. methanol diffusion extracellular to periplasm
   methanol [extracellular space] <-> methanol [periplasm]

731. Methanol Diffusion, periplasmatic
   methanol [periplasm] <-> methanol [cytosol]

732. L-methionyl-L-alanine diffusion extracellular to periplasm
   L-methionyl-L-alanine [extracellular space] <-> L-methionyl-L-alanine [periplasm]

733. L-methionyl-L-alanine transport via ABC system, periplasmatic
   ATP [cytosol] + H2O [cytosol] + L-methionyl-L-alanine [periplasm] -> ADP [cytosol] + H+ [cytosol] + L-methionyl-L-alanine [cytosol] + phosphate [cytosol]

734. L-methionine-R-sulfoxide diffusion extracellular to periplasm
   L-methionine-R-sulfoxide [extracellular space] <-> L-methionine-R-sulfoxide [periplasm]

735. L-methionine R-oxide transport via ABC system, periplasmatic
   ATP [cytosol] + H2O [cytosol] + L-methionine-R-sulfoxide [periplasm] -> ADP [cytosol] + H+ [cytosol] + L-methionine-R-sulfoxide [cytosol] + phosphate [cytosol]

736. L-Methionine Sulfoxide diffusion extracellular to periplasm
   L-Methionine Sulfoxide [extracellular space] <-> L-Methionine Sulfoxide [periplasm]

737. L-methionine S-oxide transport via ABC system, periplasmatic
   ATP [cytosol] + H2O [cytosol] + L-Methionine Sulfoxide [periplasm] -> ADP [cytosol] + H+ [cytosol] + L-Methionine Sulfoxide [cytosol] + phosphate [cytosol]

738. D-Methionine diffusion extracellular to periplasm
   D-Methionine [extracellular space] <-> D-Methionine [periplasm]

739. D-methionine transport via ABC system, periplasmatic
   ATP [cytosol] + H2O [cytosol] + D-Methionine [periplasm] -> ADP [cytosol] + H+ [cytosol] + D-Methionine [cytosol] + phosphate [cytosol]

740. L-methionine diffusion extracellular to periplasm
   L-methionine [extracellular space] <-> L-methionine [periplasm]

741. magnesium diffusion extracellular to periplasm
   magnesium [extracellular space] <-> magnesium [periplasm]

742. magnesium transport via ABC system, periplasmatic
   ATP [cytosol] + H2O [cytosol] + magnesium [periplasm] -> ADP [cytosol] + H+ [cytosol] + magnesium [cytosol] + phosphate [cytosol]

743. magnesium transport in/out via permease (no H+), periplasmatic
   magnesium [cytosol] <-> magnesium [periplasm]

744. Misonidazole Glucuronide diffusion extracellular to periplasm
   Misonidazole Glucuronide [extracellular space] <-> Misonidazole Glucuronide [periplasm]

745. Glucuronate transport in via proton symport Misonidazole Glucuronide, periplasmatic
   H+ [periplasm] + Misonidazole Glucuronide [periplasm] -> H+ [cytosol] + Misonidazole Glucuronide [cytosol]

746. beta-glucuronidase reaction product export Misonidazole, periplasmatic
   Misonidazole [cytosol] -> Misonidazole [periplasm]

747. Misonidazole diffusion extracellular to periplasm
   Misonidazole [extracellular space] <-> Misonidazole [periplasm]

748. Menaquinone Secretion/ Uptake (Menaquinone 8), periplasmatic
   Menaquinone 8 [cytosol] <-> Menaquinone 8 [periplasm]

749. Menaquinone 8 diffusion extracellular to periplasm
   Menaquinone 8 [extracellular space] <-> Menaquinone 8 [periplasm]

750. Mn2+ diffusion extracellular to periplasm
   Mn2+ [extracellular space] <-> Mn2+ [periplasm]

751. manganese transport via ABC system, periplasmatic
   ATP [cytosol] + H2O [cytosol] + Mn2+ [periplasm] -> ADP [cytosol] + H+ [cytosol] + Mn2+ [cytosol] + phosphate [cytosol]

752. manganese transport in via proton symport, periplasmatic
   H+ [periplasm] + Mn2+ [periplasm] -> H+ [cytosol] + Mn2+ [cytosol]

753. D-Mannitol diffusion extracellular to periplasm
   D-Mannitol [extracellular space] <-> D-Mannitol [periplasm]

754. mannitol transport via PEP:Pyr PTS, periplasmatic
   D-Mannitol [periplasm] + Phosphoenolpyruvate [cytosol] -> D-Mannitol 1-phosphate [cytosol] + Pyruvate [cytosol]

755. 3-(n-Morpholino)Propanesulfonic Acid diffusion extracellular to periplasm
   3-(n-Morpholino)Propanesulfonic Acid [extracellular space] <-> 3-(n-Morpholino)Propanesulfonic Acid [periplasm]

756. MOPS transport via ABC system, periplasmatic
   ATP [cytosol] + H2O [cytosol] + 3-(n-Morpholino)Propanesulfonic Acid [periplasm] -> ADP [cytosol] + H+ [cytosol] + 3-(n-Morpholino)Propanesulfonic Acid [cytosol] + phosphate [cytosol]

757. Menaquinone 7 secretion, periplasmatic
   Menaquinone 7 [cytosol] -> Menaquinone 7 [periplasm]

758. Menaquinone 7 diffusion extracellular to periplasm
   Menaquinone 7 [extracellular space] <-> Menaquinone 7 [periplasm]

759. Morphine 3-Glucuronide diffusion extracellular to periplasm
   Morphine 3-Glucuronide [extracellular space] <-> Morphine 3-Glucuronide [periplasm]

760. Glucuronate transport in via proton symport Morphine 3-Glucuronide, periplasmatic
   H+ [periplasm] + Morphine 3-Glucuronide [periplasm] -> H+ [cytosol] + Morphine 3-Glucuronide [cytosol]

761. Morphine 6-Glucuronide diffusion extracellular to periplasm
   Morphine 6-Glucuronide [extracellular space] <-> Morphine 6-Glucuronide [periplasm]

762. Glucuronate transport in via proton symport Morphine 6-Glucuronide, periplasmatic
   H+ [periplasm] + Morphine 6-Glucuronide [periplasm] -> H+ [cytosol] + Morphine 6-Glucuronide [cytosol]

763. beta-glucuronidase reaction product export Morphine, periplasmatic
   Morphine [cytosol] -> Morphine [periplasm]

764. Morphine diffusion extracellular to periplasm
   Morphine [extracellular space] <-> Morphine [periplasm]

765. methanesulfonate diffusion extracellular to periplasm
   methanesulfonate [extracellular space] <-> methanesulfonate [periplasm]

766. methanesulfonate transport via ABC system (periplasm), periplasmatic
   ATP [cytosol] + H2O [cytosol] + methanesulfonate [periplasm] -> ADP [cytosol] + H+ [cytosol] + methanesulfonate [cytosol] + phosphate [cytosol]

767. Transport of Thf, Extracellular , periplasmatic
   5-Methyltetrahydrofolate [cytosol] -> 5-Methyltetrahydrofolate [periplasm]

768. Metronidazole Beta-D-Glucuronide diffusion extracellular to periplasm
   Metronidazole Beta-D-Glucuronide [extracellular space] <-> Metronidazole Beta-D-Glucuronide [periplasm]

769. Glucuronate transport in via proton symport Metronidazole Beta-D-Glucuronide, periplasmatic
   H+ [periplasm] + Metronidazole Beta-D-Glucuronide [periplasm] -> H+ [cytosol] + Metronidazole Beta-D-Glucuronide [cytosol]

770. beta-glucuronidase reaction product export Metronidazole, periplasmatic
   Metronidazole [cytosol] -> Metronidazole [periplasm]

771. Metronidazole diffusion extracellular to periplasm
   Metronidazole [extracellular space] <-> Metronidazole [periplasm]

772. Sodium diffusion extracellular to periplasm
   Sodium [extracellular space] <-> Sodium [periplasm]

773. Nicotinic acid transport by proton symport reversible, periplasmatic
   H+ [cytosol] + Nicotinate [cytosol] <-> H+ [periplasm] + Nicotinate [periplasm]

774. Nicotinate diffusion extracellular to periplasm
   Nicotinate [extracellular space] <-> Nicotinate [periplasm]

775. Sodium Proton Antiporter (H:Na Is 1:1), periplasmatic
   H+ [periplasm] + Sodium [cytosol] <-> H+ [cytosol] + Sodium [periplasm]

776. Nicotinamide transport by proton symport reversible, periplasmatic
   H+ [cytosol] + Nicotinamide [cytosol] <-> H+ [periplasm] + Nicotinamide [periplasm]

777. Nicotinamide diffusion extracellular to periplasm
   Nicotinamide [extracellular space] <-> Nicotinamide [periplasm]

778. Transport of Ammonium ion, periplasmatic
   Ammonium [periplasm] <-> Ammonium [cytosol]

779. Ammonium diffusion extracellular to periplasm
   Ammonium [extracellular space] <-> Ammonium [periplasm]

780. NMN diffusion extracellular to periplasm
   NMN [extracellular space] <-> NMN [periplasm]

781. NMN permease, periplasmatic
   NMN [periplasm] -> NMN [cytosol]

782. Nitrite diffusion extracellular to periplasm
   Nitrite [extracellular space] <-> Nitrite [periplasm]

783. nitrite transport in via proton symport, irreversible, periplasmatic
   H+ [periplasm] + Nitrite [periplasm] -> H+ [cytosol] + Nitrite [cytosol]

784. nitrate transport in via nitrite antiport, periplasmatic
   Nitrite [cytosol] + Nitrate [periplasm] -> Nitrite [periplasm] + Nitrate [cytosol]

785. Nitrate diffusion extracellular to periplasm
   Nitrate [extracellular space] <-> Nitrate [periplasm]

786. nitrate transport via ABC system, periplasmatic, EC 3.6.3.26
   ATP [cytosol] + H2O [cytosol] + Nitrate [periplasm] -> ADP [cytosol] + H+ [cytosol] + Nitrate [cytosol] + phosphate [cytosol]

787. nitrate transport in via proton symport, periplasmatic
   H+ [periplasm] + Nitrate [periplasm] -> H+ [cytosol] + Nitrate [cytosol]

788. Nisoldipine (M5) Glucuronide diffusion extracellular to periplasm
   Nisoldipine (M5) Glucuronide [extracellular space] <-> Nisoldipine (M5) Glucuronide [periplasm]

789. Glucuronate transport in via proton symport Nisoldipine (M5) Glucuronide, periplasmatic
   H+ [periplasm] + Nisoldipine (M5) Glucuronide [periplasm] -> H+ [cytosol] + Nisoldipine (M5) Glucuronide [cytosol]

790. beta-glucuronidase reaction product export Nisoldipine (M5), periplasmatic
   Nisoldipine (M5) [cytosol] -> Nisoldipine (M5) [periplasm]

791. Nisoldipine (M5) diffusion extracellular to periplasm
   Nisoldipine (M5) [extracellular space] <-> Nisoldipine (M5) [periplasm]

792. Norverapamil Glucuronide diffusion extracellular to periplasm
   Norverapamil Glucuronide [extracellular space] <-> Norverapamil Glucuronide [periplasm]

793. Glucuronate transport in via proton symport Norverapamil Glucuronide, periplasmatic
   H+ [periplasm] + Norverapamil Glucuronide [periplasm] -> H+ [cytosol] + Norverapamil Glucuronide [cytosol]

794. Norverapamil diffusion extracellular to periplasm
   Norverapamil [extracellular space] <-> Norverapamil [periplasm]

795. N-Hydroxylated Phenacetin Glucuronide diffusion extracellular to periplasm
   N-Hydroxylated Phenacetin Glucuronide [extracellular space] <-> N-Hydroxylated Phenacetin Glucuronide [periplasm]

796. Glucuronate transport in via proton symport N-Hydroxylated Phenacetin Glucuronide, periplasmatic
   N-Hydroxylated Phenacetin Glucuronide [periplasm] + H+ [periplasm] -> N-Hydroxylated Phenacetin Glucuronide [cytosol] + H+ [cytosol]

797. beta-glucuronidase reaction product export N-Hydroxylated Phenacetin, periplasmatic
   N-Hydroxylated Phenacetin [cytosol] -> N-Hydroxylated Phenacetin [periplasm]

798. N-Hydroxylated Phenacetin diffusion extracellular to periplasm
   N-Hydroxylated Phenacetin [extracellular space] <-> N-Hydroxylated Phenacetin [periplasm]

799. O2 transport in via diffusion, periplasmatic
   O2 [periplasm] -> O2 [cytosol]

800. O2 diffusion extracellular to periplasm
   O2 [extracellular space] <-> O2 [periplasm]

801. octadecanoate (n-C18:0) diffusion extracellular to periplasm
   octadecanoate (n-C18:0) [extracellular space] <-> octadecanoate (n-C18:0) [periplasm]

802. Octadecanoate transport via proton symport, periplasmatic
   H+ [periplasm] + octadecanoate (n-C18:0) [periplasm] -> H+ [cytosol] + octadecanoate (n-C18:0) [cytosol]

803. O-Desmethylepigalantamine Glucuronide diffusion extracellular to periplasm
   O-Desmethylepigalantamine Glucuronide [extracellular space] <-> O-Desmethylepigalantamine Glucuronide [periplasm]

804. Glucuronate transport in via proton symport O-Desmethylepigalantamine Glucuronide, periplasmatic
   H+ [periplasm] + O-Desmethylepigalantamine Glucuronide [periplasm] -> H+ [cytosol] + O-Desmethylepigalantamine Glucuronide [cytosol]

805. beta-glucuronidase reaction product export O-Desmethylepigalantamine, periplasmatic
   O-Desmethylepigalantamine [cytosol] -> O-Desmethylepigalantamine [periplasm]

806. O-Desmethylepigalantamine diffusion extracellular to periplasm
   O-Desmethylepigalantamine [extracellular space] <-> O-Desmethylepigalantamine [periplasm]

807. O-Desmethylgalantamine Glucuronide diffusion extracellular to periplasm
   O-Desmethylgalantamine Glucuronide [extracellular space] <-> O-Desmethylgalantamine Glucuronide [periplasm]

808. Glucuronate transport in via proton symport O-Desmethylgalantamine Glucuronide, periplasmatic
   H+ [periplasm] + O-Desmethylgalantamine Glucuronide [periplasm] -> H+ [cytosol] + O-Desmethylgalantamine Glucuronide [cytosol]

809. beta-glucuronidase reaction product export O-Desmethylgalantamine, periplasmatic
   O-Desmethylgalantamine [cytosol] -> O-Desmethylgalantamine [periplasm]

810. O-Desmethylgalantamine diffusion extracellular to periplasm
   O-Desmethylgalantamine [extracellular space] <-> O-Desmethylgalantamine [periplasm]

811. Etravarine Monohydroxylated Glucuronide (M7) diffusion extracellular to periplasm
   Etravarine Monohydroxylated Glucuronide (M7) [extracellular space] <-> Etravarine Monohydroxylated Glucuronide (M7) [periplasm]

812. Glucuronate transport in via proton symport Etravarine Monohydroxylated Glucuronide (M7), periplasmatic
   H+ [periplasm] + Etravarine Monohydroxylated Glucuronide (M7) [periplasm] -> H+ [cytosol] + Etravarine Monohydroxylated Glucuronide (M7) [cytosol]

813. beta-glucuronidase reaction product export Etravarine Monohydroxylated (M1  M2  M3), periplasmatic
   Etravarine Monohydroxylated (M1, M2, M3) [cytosol] -> Etravarine Monohydroxylated (M1, M2, M3) [periplasm]

814. Etravarine Monohydroxylated (M1, M2, M3) diffusion extracellular to periplasm
   Etravarine Monohydroxylated (M1, M2, M3) [extracellular space] <-> Etravarine Monohydroxylated (M1, M2, M3) [periplasm]

815. Phenobarbital O-Glucuronide diffusion extracellular to periplasm
   Phenobarbital O-Glucuronide [extracellular space] <-> Phenobarbital O-Glucuronide [periplasm]

816. Glucuronate transport in via proton symport Phenobarbital O-Glucuronide, periplasmatic
   H+ [periplasm] + Phenobarbital O-Glucuronide [periplasm] -> H+ [cytosol] + Phenobarbital O-Glucuronide [cytosol]

817. beta-glucuronidase reaction product export P-Hydroxyphenobarbital, periplasmatic
   P-Hydroxyphenobarbital [cytosol] -> P-Hydroxyphenobarbital [periplasm]

818. P-Hydroxyphenobarbital diffusion extracellular to periplasm
   P-Hydroxyphenobarbital [extracellular space] <-> P-Hydroxyphenobarbital [periplasm]

819. Oxalate secretion by diffusion, periplasmatic
   oxalate(2-) [cytosol] -> oxalate(2-) [periplasm]

820. oxalate(2-) diffusion extracellular to periplasm
   oxalate(2-) [extracellular space] <-> oxalate(2-) [periplasm]

821. phenylacetate diffusion extracellular to periplasm
   phenylacetate [extracellular space] <-> phenylacetate [periplasm]

822. phenylacetate transport in via proton symporter, periplasmatic
   H+ [periplasm] + phenylacetate [periplasm] <-> H+ [cytosol] + phenylacetate [cytosol]

823. Lead diffusion extracellular to periplasm
   Lead [extracellular space] <-> Lead [periplasm]

824. Lead (Pb+2) ABC transporter, periplasmatic
   ATP [cytosol] + H2O [cytosol] + Lead [cytosol] -> ADP [cytosol] + H+ [cytosol] + Lead [periplasm] + phosphate [cytosol]

825. p-Cresol diffusion extracellular to periplasm
   p-Cresol [extracellular space] <-> p-Cresol [periplasm]

826. p-cresol transport via proton symport, periplasmatic
   H+ [periplasm] + p-Cresol [periplasm] <-> H+ [cytosol] + p-Cresol [cytosol]

827. Protoheme diffusion extracellular to periplasm
   Protoheme [extracellular space] <-> Protoheme [periplasm]

828. Heme transport via ABC system, periplasmatic
   ATP [cytosol] + H2O [cytosol] + Protoheme [periplasm] -> ADP [cytosol] + H+ [cytosol] + Protoheme [cytosol] + phosphate [cytosol]

829. L-phenylalanine diffusion extracellular to periplasm
   L-phenylalanine [extracellular space] <-> L-phenylalanine [periplasm]

830. L-phenylalanine transport via proton symport, periplasmatic
   H+ [periplasm] + L-phenylalanine [periplasm] -> H+ [cytosol] + L-phenylalanine [cytosol]

831. Transport of L-Phenylalanine  via Diffusion, periplasmatic
   L-phenylalanine [periplasm] <-> L-phenylalanine [cytosol]

832. 3-(3-Hydroxyphenyl)Propionate Glucuronide diffusion extracellular to periplasm
   3-(3-Hydroxyphenyl)Propionate Glucuronide [extracellular space] <-> 3-(3-Hydroxyphenyl)Propionate Glucuronide [periplasm]

833. Glucuronate transport in via proton symport 3-(3-Hydroxyphenyl)Propionate Glucuronide, periplasmatic
   H+ [periplasm] + 3-(3-Hydroxyphenyl)Propionate Glucuronide [periplasm] -> H+ [cytosol] + 3-(3-Hydroxyphenyl)Propionate Glucuronide [cytosol]

834. beta-glucuronidase reaction product export 3-(3-hydroxyphenyl)propionate, periplasmatic
   p-hydroxyphenylpropionic acid [cytosol] -> p-hydroxyphenylpropionic acid [periplasm]

835. p-hydroxyphenylpropionic acid diffusion extracellular to periplasm
   p-hydroxyphenylpropionic acid [extracellular space] <-> p-hydroxyphenylpropionic acid [periplasm]

836. Phenacetin Glucuronide diffusion extracellular to periplasm
   Phenacetin Glucuronide [extracellular space] <-> Phenacetin Glucuronide [periplasm]

837. Glucuronate transport in via proton symport Phenacetin Glucuronide, periplasmatic
   H+ [periplasm] + Phenacetin Glucuronide [periplasm] -> H+ [cytosol] + Phenacetin Glucuronide [cytosol]

838. Pimelate diffusion extracellular to periplasm
   Pimelate [extracellular space] <-> Pimelate [periplasm]

839. pimelate transport via diffusion, reversible, periplasmatic
   Pimelate [periplasm] <-> Pimelate [cytosol]

840. phosphate transport via ABC system, periplasmatic
   ATP [cytosol] + H2O [cytosol] + phosphate [periplasm] -> ADP [cytosol] + H+ [cytosol] + 2 phosphate [cytosol]

841. PIt6b irreversible, periplasmatic
   H+ [periplasm] + phosphate [periplasm] -> H+ [cytosol] + phosphate [cytosol]

842. PIt7ir, periplasmatic
   3 Sodium [periplasm] + phosphate [periplasm] -> 3 Sodium [cytosol] + phosphate [cytosol]

843. hydrogenphosphate diffusion extracellular to periplasm
   phosphate [extracellular space] <-> phosphate [periplasm]

844. (R)-Pantothenate diffusion extracellular to periplasm
   (R)-Pantothenate [extracellular space] <-> (R)-Pantothenate [periplasm]

845. Pantothenate sodium symporter, periplasmatic
   Sodium [periplasm] + (R)-Pantothenate [periplasm] -> Sodium [cytosol] + (R)-Pantothenate [cytosol]

846. Propionate transport via proton symport reversible, periplasmatic
   H+ [cytosol] + Propionate [cytosol] <-> H+ [periplasm] + Propionate [periplasm]

847. propionate diffusion extracellular to periplasm
   Propionate [extracellular space] <-> Propionate [periplasm]

848. Diphosphate exporter, periplasmatic
   Diphosphate [cytosol] -> Diphosphate [periplasm]

849. Diphosphate diffusion extracellular to periplasm
   Diphosphate [extracellular space] <-> Diphosphate [periplasm]

850. Phenylpropanoate diffusion extracellular to periplasm
   Phenylpropanoate [extracellular space] <-> Phenylpropanoate [periplasm]

851. 3-phenylpropionate transport via proton symport, reversible, periplasmatic
   H+ [periplasm] + Phenylpropanoate [periplasm] <-> H+ [cytosol] + Phenylpropanoate [cytosol]

852. Probenecid Acyl Beta-D-Glucuronide diffusion extracellular to periplasm
   Probenecid Acyl Beta-D-Glucuronide [extracellular space] <-> Probenecid Acyl Beta-D-Glucuronide [periplasm]

853. Glucuronate transport in via proton symport Probenecid Acyl Beta-D-Glucuronide, periplasmatic
   H+ [periplasm] + Probenecid Acyl Beta-D-Glucuronide [periplasm] -> H+ [cytosol] + Probenecid Acyl Beta-D-Glucuronide [cytosol]

854. beta-glucuronidase reaction product export Probenecid, periplasmatic
   Probenecid [cytosol] -> Probenecid [periplasm]

855. Probenecid diffusion extracellular to periplasm
   Probenecid [extracellular space] <-> Probenecid [periplasm]

856. Prontosil Glucuronide diffusion extracellular to periplasm
   Prontosil Glucuronide [extracellular space] <-> Prontosil Glucuronide [periplasm]

857. Glucuronate transport in via proton symport Prontosil Glucuronide, periplasmatic
   H+ [periplasm] + Prontosil Glucuronide [periplasm] -> H+ [cytosol] + Prontosil Glucuronide [cytosol]

858. beta-glucuronidase reaction product export Prontosil, periplasmatic
   Prontosil [cytosol] -> Prontosil [periplasm]

859. Prontosil diffusion extracellular to periplasm
   Prontosil [extracellular space] <-> Prontosil [periplasm]

860. Propranolol Glucuronide diffusion extracellular to periplasm
   Propranolol Glucuronide [extracellular space] <-> Propranolol Glucuronide [periplasm]

861. Glucuronate transport in via proton symport Propranolol Glucuronide, periplasmatic
   H+ [periplasm] + Propranolol Glucuronide [periplasm] -> H+ [cytosol] + Propranolol Glucuronide [cytosol]

862. beta-glucuronidase reaction product export Propranolol, periplasmatic
   Propranolol [cytosol] -> Propranolol [periplasm]

863. Propranolol diffusion extracellular to periplasm
   Propranolol [extracellular space] <-> Propranolol [periplasm]

864. L-proline diffusion extracellular to periplasm
   L-proline [extracellular space] <-> L-proline [periplasm]

865. Transport of Proline via Pat4, periplasmatic
   L-proline [periplasm] <-> L-proline [cytosol]

866. L-proline transport via ABC system, periplasmatic
   ATP [cytosol] + H2O [cytosol] + L-proline [periplasm] -> ADP [cytosol] + H+ [cytosol] + phosphate [cytosol] + L-proline [cytosol]

867. L proline transport in via proton symport, periplasmatic
   H+ [periplasm] + L-proline [periplasm] -> H+ [cytosol] + L-proline [cytosol]

868. Na+/Proline-L Symporter, periplasmatic
   Sodium [periplasm] + L-proline [periplasm] -> Sodium [cytosol] + L-proline [cytosol]

869. Paroxetine Mii Glucuronide diffusion extracellular to periplasm
   Paroxetine Mii Glucuronide [extracellular space] <-> Paroxetine Mii Glucuronide [periplasm]

870. Glucuronate transport in via proton symport Paroxetine Mii Glucuronide, periplasmatic
   H+ [periplasm] + Paroxetine Mii Glucuronide [periplasm] -> H+ [cytosol] + Paroxetine Mii Glucuronide [cytosol]

871. beta-glucuronidase reaction product export Paroxetine Mii, periplasmatic
   Paroxetine Mii [cytosol] -> Paroxetine Mii [periplasm]

872. Paroxetine Mii diffusion extracellular to periplasm
   Paroxetine Mii [extracellular space] <-> Paroxetine Mii [periplasm]

873. Paroxetine Mi Glucuronide diffusion extracellular to periplasm
   Paroxetine Mi Glucuronide [extracellular space] <-> Paroxetine Mi Glucuronide [periplasm]

874. Glucuronate transport in via proton symport Paroxetine Mi Glucuronide, periplasmatic
   H+ [periplasm] + Paroxetine Mi Glucuronide [periplasm] -> H+ [cytosol] + Paroxetine Mi Glucuronide [cytosol]

875. beta-glucuronidase reaction product export Paroxetine Mi, periplasmatic
   Paroxetine Mi [cytosol] -> Paroxetine Mi [periplasm]

876. Paroxetine Mi diffusion extracellular to periplasm
   Paroxetine Mi [extracellular space] <-> Paroxetine Mi [periplasm]

877. pitavastatin-glucuronide diffusion extracellular to periplasm
   pitavastatin-glucuronide [extracellular space] <-> pitavastatin-glucuronide [periplasm]

878. Glucuronate transport in via proton symport pitavastatin-glucuronide, periplasmatic
   H+ [periplasm] + pitavastatin-glucuronide [periplasm] -> H+ [cytosol] + pitavastatin-glucuronide [cytosol]

879. beta-glucuronidase reaction product export pitavastatin, periplasmatic
   pitavastatin [cytosol] -> pitavastatin [periplasm]

880. pitavastatin diffusion extracellular to periplasm
   pitavastatin [extracellular space] <-> pitavastatin [periplasm]

881. pravastatin glucuronide diffusion extracellular to periplasm
   pravastatin glucuronide [extracellular space] <-> pravastatin glucuronide [periplasm]

882. Glucuronate transport in via proton symport pravastatin glucuronide, periplasmatic
   H+ [periplasm] + pravastatin glucuronide [periplasm] -> H+ [cytosol] + pravastatin glucuronide [cytosol]

883. beta-glucuronidase reaction product export pravastatin, periplasmatic
   pravastatin [cytosol] -> pravastatin [periplasm]

884. pravastatin diffusion extracellular to periplasm
   pravastatin [extracellular space] <-> pravastatin [periplasm]

885. Pyridoxamine diffusion extracellular to periplasm
   Pyridoxamine [extracellular space] <-> Pyridoxamine [periplasm]

886. Pyridoxamine transport via ECF transporter, periplasmatic
   ATP [cytosol] + H2O [cytosol] + Pyridoxamine [periplasm] -> ADP [cytosol] + H+ [cytosol] + phosphate [cytosol] + Pyridoxamine [cytosol]

887. Pyridoxine diffusion extracellular to periplasm
   Pyridoxine [extracellular space] <-> Pyridoxine [periplasm]

888. Pyridoxine transport via ECF transporter, periplasmatic
   ATP [cytosol] + H2O [cytosol] + Pyridoxine [periplasm] -> ADP [cytosol] + H+ [cytosol] + phosphate [cytosol] + Pyridoxine [cytosol]

889. Pyridoxal diffusion extracellular to periplasm
   Pyridoxal [extracellular space] <-> Pyridoxal [periplasm]

890. Pyridoxal transport via ECF transporter, periplasmatic
   ATP [cytosol] + H2O [cytosol] + Pyridoxal [periplasm] -> ADP [cytosol] + H+ [cytosol] + phosphate [cytosol] + Pyridoxal [cytosol]

891. Lactam N-Glucuronide Of R406 diffusion extracellular to periplasm
   Lactam N-Glucuronide Of R406 [extracellular space] <-> Lactam N-Glucuronide Of R406 [periplasm]

892. Glucuronate transport in via proton symport Lactam N-Glucuronide Of R406, periplasmatic
   H+ [periplasm] + Lactam N-Glucuronide Of R406 [periplasm] -> H+ [cytosol] + Lactam N-Glucuronide Of R406 [cytosol]

893. beta-glucuronidase reaction product export R406, periplasmatic
   R406 [cytosol] -> R406 [periplasm]

894. R406 diffusion extracellular to periplasm
   R406 [extracellular space] <-> R406 [periplasm]

895. Glucuronide R529 diffusion extracellular to periplasm
   Glucuronide R529 [extracellular space] <-> Glucuronide R529 [periplasm]

896. Glucuronate transport in via proton symport Glucuronide R529, periplasmatic
   H+ [periplasm] + Glucuronide R529 [periplasm] -> H+ [cytosol] + Glucuronide R529 [cytosol]

897. beta-glucuronidase reaction product export R529, periplasmatic
   R529 [cytosol] -> R529 [periplasm]

898. R529 diffusion extracellular to periplasm
   R529 [extracellular space] <-> R529 [periplasm]

899. R788 (Fostamatinib) diffusion extracellular to periplasm
   R788 (Fostamatinib) [extracellular space] <-> R788 (Fostamatinib) [periplasm]

900. regorafenib-N-?î?Ö-glucuronide diffusion extracellular to periplasm
   regorafenib-N-ß-glucuronide [extracellular space] <-> regorafenib-N-ß-glucuronide [periplasm]

901. Glucuronate transport in via proton symport regorafenib-glucuronide, periplasmatic
   H+ [periplasm] + regorafenib-N-ß-glucuronide [periplasm] -> H+ [cytosol] + regorafenib-N-ß-glucuronide [cytosol]

902. beta-glucuronidase reaction product export regorafenib, periplasmatic
   Regorafenib [cytosol] -> Regorafenib [periplasm]

903. Regorafenib diffusion extracellular to periplasm
   Regorafenib [extracellular space] <-> Regorafenib [periplasm]

904. Repaglinide Acyl-Beta-D-Glucuronide diffusion extracellular to periplasm
   Repaglinide Acyl-Beta-D-Glucuronide [extracellular space] <-> Repaglinide Acyl-Beta-D-Glucuronide [periplasm]

905. Glucuronate transport in via proton symport Repaglinide Acyl-Beta-D-Glucuronide, periplasmatic
   H+ [periplasm] + Repaglinide Acyl-Beta-D-Glucuronide [periplasm] -> H+ [cytosol] + Repaglinide Acyl-Beta-D-Glucuronide [cytosol]

906. beta-glucuronidase reaction product export Repaglinide, periplasmatic
   Repaglinide [cytosol] -> Repaglinide [periplasm]

907. Repaglinide diffusion extracellular to periplasm
   Repaglinide [extracellular space] <-> Repaglinide [periplasm]

908. Riboflavin diffusion extracellular to periplasm
   Riboflavin [extracellular space] <-> Riboflavin [periplasm]

909. riboflavin transport in via proton symport reversible, periplasmatic
   H+ [periplasm] + Riboflavin [periplasm] <-> H+ [cytosol] + Riboflavin [cytosol]

910. D-ribose diffusion extracellular to periplasm
   D-ribose [extracellular space] <-> D-ribose [periplasm]

911. D-ribose transport via ABC system, periplasmatic, EC 3.6.3.17
   ATP [cytosol] + H2O [cytosol] + D-ribose [periplasm] -> ADP [cytosol] + H+ [cytosol] + phosphate [cytosol] + D-ribose [cytosol]

912. D-ribose transport out via ABC system, periplasmatic
   ATP [cytosol] + H2O [cytosol] + D-ribose [cytosol] -> ADP [cytosol] + H+ [cytosol] + phosphate [cytosol] + D-ribose [periplasm]

913. L-Rhamnose diffusion extracellular to periplasm
   L-Rhamnose [extracellular space] <-> L-Rhamnose [periplasm]

914. L-rhamnose transport via proton symport, periplasmatic
   H+ [periplasm] + L-Rhamnose [periplasm] <-> H+ [cytosol] + L-Rhamnose [cytosol]

915. SKF 104557 Carbamyl Glucuronide diffusion extracellular to periplasm
   SKF 104557 Carbamyl Glucuronide [extracellular space] <-> SKF 104557 Carbamyl Glucuronide [periplasm]

916. Glucuronate transport in via proton symport SKF 104557 Carbamyl Glucuronide, periplasmatic
   H+ [periplasm] + SKF 104557 Carbamyl Glucuronide [periplasm] -> H+ [cytosol] + SKF 104557 Carbamyl Glucuronide [cytosol]

917. beta-glucuronidase reaction product export SKF 104557  (N-Despropyl Ropinirole), periplasmatic
   SKF 104557 (N-Despropyl Ropinirole) [cytosol] -> SKF 104557 (N-Despropyl Ropinirole) [periplasm]

918. SKF 104557  (N-Despropyl Ropinirole) diffusion extracellular to periplasm
   SKF 104557 (N-Despropyl Ropinirole) [extracellular space] <-> SKF 104557 (N-Despropyl Ropinirole) [periplasm]